One subsystem of KBase model GCF_000504125.1, a genome-scale metabolic model of Enterococcus mundtii QU 25: 11 reactions and 10 genes.
The model file names no subsystems; reactions are grouped by the subsystem or pathway that their identifiers have in BiGG, VMH, KEGG or MetaCyc, so a group may be only a fragment of its pathway.

1. Succinate-semialdehyde:NADP+ oxidoreductase, EC 1.2.1.16, 1.2.1.79
   H2O + NADP + 4-Oxobutanoate <=> NADPH + Succinate + 2 H+  (cytosol)
   Genes: EMQU_RS01280

2. L-Alanine:NAD+ oxidoreductase (deaminating), EC 1.4.1.1
   H2O + NAD + L-Alanine <=> NADH + NH3 + Pyruvate + H+  (cytosol)
   Genes: EMQU_RS11920

3. 2-(Nomega-L-arginino)succinate arginine-lyase (fumarate-forming), EC 4.3.2.1
   L-Argininosuccinate <=> L-Arginine + Fumarate  (cytosol)
   Genes: EMQU_RS13835

4. L-glutamine:D-fructose-6-phosphate isomerase (deaminating), EC 2.6.1.16
   L-Glutamine + D-fructose-6-phosphate <=> L-Glutamate + D-Glucosamine phosphate  (cytosol)
   Genes: EMQU_RS07960

5. L-Glutamate:ammonia ligase (ADP-forming), EC 6.3.1.2
   ATP + NH3 + L-Glutamate => ADP + Phosphate + L-Glutamine + H+  (cytosol)
   Genes: EMQU_RS03500

6. L-Glutamate:NADP+ oxidoreductase (deaminating), EC 1.4.1.3, 1.4.1.4
   H2O + NADP + L-Glutamate <=> NADPH + NH3 + 2-Oxoglutarate + H+  (cytosol)
   Genes: EMQU_RS08645

7. L-Aspartate:2-oxoglutarate aminotransferase, EC 2.6.1.1
   2-Oxoglutarate + L-Aspartate <=> L-Glutamate + Oxaloacetate  (cytosol)
   Genes: EMQU_RS09270 and EMQU_RS10085

8. 4-Aminobutanoate:2-oxoglutarate aminotransferase, EC 2.6.1.19
   L-Glutamate + 4-Oxobutanoate => 2-Oxoglutarate + GABA  (cytosol)

9. L-Citrulline:L-aspartate ligase (AMP-forming), EC 6.3.4.5
   ATP + L-Aspartate + Citrulline <=> PPi + AMP + 2 H+ + L-Argininosuccinate  (cytosol)
   Genes: EMQU_RS13830

10. L-Asparagine amidohydrolase, EC 3.5.1.1, 3.5.1.38
   H2O + L-Asparagine => NH3 + L-Aspartate  (cytosol)
   Genes: EMQU_RS03380

11. L-Aspartate:ammonia ligase (AMP-forming), EC 6.3.1.1, 6.3.5.4
   ATP + NH3 + L-Aspartate => PPi + AMP + 2 H+ + L-Asparagine  (cytosol)

Genes: EMQU_RS01280, EMQU_RS13835, EMQU_RS07960, EMQU_RS03500, EMQU_RS08645, EMQU_RS11920, EMQU_RS09270, EMQU_RS10085, EMQU_RS13830, EMQU_RS03380

Subsystem: Alanine, aspartate and glutamate metabolism